Nicotinate and nicotinamide metabolism in Mycoplasmoides pneumoniae 51494
Subsystem of 1263758.3 (emmamglass/Bacterial_Pathogens_GENRE_Database), a genome-scale metabolic model of Mycoplasmoides pneumoniae 51494. It holds 10 reactions and 8 genes.
The model file names no subsystems; reactions are grouped by the subsystem or pathway that their identifiers have in BiGG, VMH, KEGG or MetaCyc, so a group may be only a fragment of its pathway.
Identifiers like mpn:MPN267 are KEGG genes, often of other species, which seem to stand in for this genome's matching genes.

- ATP + NAD ⇌ NADP + ADP + H+ in the cytosol. Rxnbwi-19.X (EC 2.7.1.23), encoded by mpn:MPN267.
- N-Ribosylnicotinamide + ATP ⇌ ADP + H+ + Nicotinamide ribonucleotide in the cytosol. ATP:N-ribosylnicotinamide 5'-phosphotransferase (EC 2.7.1.22), encoded by smf:Smon_0517.
- ATP + Nicotinamide ribonucleotide ⇌ NAD + PPi in the cytosol. Atp:Nicotinamide-Nucleotide Adenylyltransferase, Nucleus (EC 2.7.7.1, 2.7.7.18), encoded by smf:Smon_0517 or mpm:MPNA3360.
- H2O + Nicotinamide ribonucleotide ⇌ NH3 + Nicotinate ribonucleotide in the cytosol. Nicotinamide-D-ribonucleotide amidohydrolase (EC 3.5.1.42), encoded by mpn:MPN254.
- Nicotinate ribonucleotide + ATP → PPi + Deamido-NAD in the cytosol. Atp:Nicotinamide-Nucleotide Adenylyltransferase, Nucleus (EC 2.7.7.1, 2.7.7.18), encoded by smf:Smon_0517 or mpm:MPNA3360.
- Deamido-NAD + ATP + NH3 → NAD + PPi + AMP + 2 H+ in the cytosol. Nad(+) Synthetase (EC 6.3.1.5, 6.3.5.1), encoded by mpn:MPN562.
- PPi + Nicotinate ribonucleotide ⇌ PRPP + Niacin in the cytosol. Nicotinate Phosphoribosyltransferase (EC 2.4.2.11), encoded by aaxa:NCTC10138_01451.
- Nicotinamide + PRPP → PPi + Nicotinamide ribonucleotide in the cytosol. Nicotinamide-D-Ribonucleotide:Diphosphate Phospho-Alpha-D-Ribosyltransferase (EC 2.4.2.12), encoded by mpn:MPN047.
- Nicotinate D-ribonucleoside + Phosphate ⇌ Niacin + H+ + Ribose 1-phosphate in the cytosol. Nicotinate D-ribonucleoside:orthophosphate ribosyltransferase (EC 2.4.2.1), encoded by mpn:MPN062.
- Phosphate + N-Ribosylnicotinamide ⇌ H+ + Nicotinamide + Ribose 1-phosphate in the cytosol. N-Ribosylnicotinamide:orthophosphate ribosyltransferase (EC 2.4.2.1), encoded by mpn:MPN062.